# Oleic Acid Oxidation (SMP0473046)

Organism: Bacteroides massiliensis
Category: Metabolite Pathway / Metabolic
Propagated by homology from SMP0002039

## Summary
The process of oleic acid B-oxidation starts with a 2-trans,5-cis-tetradecadienoyl-CoA that can be either be processed by an enoyl-CoA hydratase by interacting with a water molecules resulting in a 3-hydroxy-5-cis-tetradecenoyl-CoA, which can be oxidized in the fatty acid beta-oxidation. On the other hand 2-trans,5-cis-tetradecadienoyl-CoA can become a 3-trans,5-cis-tetradecadienoyl-CoA through a isomerase. This results interact with a water molecule through a acyl-CoA thioesterase resulting in a hydrogen ion, a coenzyme A and a 3,5-tetradecadienoate